blankName (saracardoso/Metabolic_Models): Fatty acid biosynthesis
Organism: Homo sapiens
62 reactions and 22 genes.

1. MAR00709, EC 3.1.2.2, 3.1.2.22
   H2O + palmitoyl-CoA => CoA + H+ + palmitate  (peroxisome)
   Genes: ACOT7 or ACOT2 or PPT1 or BAAT or ACOT4 or ACOT1 or ACOT6 or PPT2 or EGFL8
   Evidence: PMID 10092594, 6151837 Closed in the default model.

2. MAR02172, EC 3.1.2.14, 3.1.2.21
   dodecanoyl-[ACP] + H2O => [ACP] + H+ + lauric acid  (cytosol)
   Genes: OLAH or FASN Closed in the default model.

3. MAR02150, EC 2.3.1.85
   [ACP] + acetyl-CoA => acetyl-[ACP] + CoA  (cytosol)
   Genes: FASN
   Evidence: PMID 11750882, 4452359, 6137188, 7567999, 7834997, 8962082

4. MAR02151, EC 2.3.1.85, 2.3.1.39
   [ACP] + malonyl-CoA => CoA + malonyl-[ACP]  (cytosol)
   Genes: MCAT or FASN
   Evidence: PMID 11750882, 12882974, 4452359, 6137188, 7567999, 7834997, 8962082

5. 3-Oxoacyl-Acp Synthase, Mitochondrial Polyunsaturated Fatty Acid Biosynthesis (MAR02322), EC 2.3.1.85
   H+ + hexadecanoyl-[ACP] + malonyl-[ACP] => [ACP] + CO2 + 3-Oxostearoyl-ACP  (cytosol)
   Genes: OXSM
   Evidence: PMID 11750882, 4452359, 6137188, 7567999, 7834997, 8962082

6. Fatty Acid Synthase Polyunsaturated Fatty Acid Biosynthesis (MAR02323), EC 2.3.1.85
   H+ + NADPH + 3-Oxostearoyl-ACP => NADP+ + 3-Hydroxystearoyl-ACP  (cytosol)
   Genes: FASN
   Evidence: PMID 11750882, 4452359, 6137188, 7567999, 7834997, 8962082

7. Fatty Acid Synthase Polyunsaturated Fatty Acid Biosynthesis (MAR02325), EC 2.3.1.85
   3-Hydroxystearoyl-ACP => H2O + (2E)-Octadecenoyl-ACP  (cytosol)
   Genes: FASN
   Evidence: PMID 7567999

8. Fatty Acid Synthase Polyunsaturated Fatty Acid Biosynthesis (MAR02327), EC 2.3.1.85
   H+ + NADPH + (2E)-Octadecenoyl-ACP => NADP+ + Stearoyl-ACP  (cytosol)
   Genes: FASN
   Evidence: PMID 7567999

9. Oleoyl-Acp Hydrolase (MAR02329), EC 2.3.1.85
   H2O + Stearoyl-ACP => [ACP] + H+ + stearate  (cytosol)
   Genes: OLAH
   Evidence: PMID 7567999

10. MAR02177, EC 3.1.2.14, 2.3.1.85
   H2O + tetradecanoyl-[ACP] => [ACP] + H+ + myristic acid  (cytosol)
   Genes: OLAH or FASN Closed in the default model.

11. MAR02182, EC 3.1.2.14, 2.3.1.85
   H2O + hexadecanoyl-[ACP] => [ACP] + H+ + palmitate  (cytosol)
   Genes: OLAH or FASN
   Evidence: PMID 7567999 Closed in the default model.

12. Fas180 (MAR11305), EC 2.7.1.91
   3 H+ + malonyl-CoA + 2 NADPH + palmitate => CO2 + CoA + H2O + 2 NADP+ + stearate  (cytosol)
   Evidence: PMID 22041191 Closed in the default model.

13. MAR02248, EC 3.1.2.14, 2.3.1.85
   H2O + tridecanoyl-[ACP] => [ACP] + H+ + tridecylic acid  (cytosol)
   Genes: OLAH or FASN Closed in the default model.

14. MAR02253, EC 3.1.2.14, 2.3.1.85
   H2O + pentadecanoyl-[ACP] => [ACP] + H+ + pentadecylic acid  (cytosol)
   Genes: OLAH or FASN Closed in the default model.

15. MAR02258, EC 3.1.2.14, 2.3.1.85
   H2O + heptadecanoyl-[ACP] => [ACP] + H+ + margaric acid  (cytosol)
   Genes: OLAH or FASN Closed in the default model.

16. Fatty Acyl Coenzyme A Desaturase (N-C18:2CoA -> N-C18:3CoA) (MAR00145), EC 1.14.19.1
   H+ + linolenoyl-CoA + NADH + O2 => (6Z,9Z,12Z,15Z)-octadecatetraenoyl-CoA + 2 H2O + NAD+  (cytosol)
   Genes: FADS2 Closed in the default model.

17. Fatty-Acyl Coenzyme A Elongation (N-C20:4CoA) (MAR00745), EC 2.3.1.86
   (6Z,9Z,12Z,15Z)-octadecatetraenoyl-CoA + 5 H+ + malonyl-CoA + 4 NADPH + O2 => (8Z,11Z,14Z,17Z)-eicosatetraenoyl-CoA + CO2 + CoA + 3 H2O + 4 NADP+  (cytosol)
   Genes: ELOVL5 or ELOVL4 or ELOVL6 or ELOVL2
   Evidence: PMID 11138005, 15189125 Closed in the default model.

18. Fatty Acyl Coenzyme A Desaturase (N-C20:4CoA -> N-C20:5CoA) (MAR00186), EC 1.14.19.1
   (8Z,11Z,14Z,17Z)-eicosatetraenoyl-CoA + H+ + NADH + O2 => (5Z,8Z,11Z,14Z,17Z)-eicosapentaenoyl-CoA + 2 H2O + NAD+  (cytosol)
   Genes: FADS1 Closed in the default model.

19. Fatty-Acyl Coenzyme A Elongation (N-C20:5CoA) (MAR00749), EC 2.3.1.86
   (5Z,8Z,11Z,14Z,17Z)-eicosapentaenoyl-CoA + 5 H+ + malonyl-CoA + 4 NADPH + O2 => (7Z,10Z,13Z,16Z,19Z)-docosapentaenoyl-CoA + CO2 + CoA + 3 H2O + 4 NADP+  (cytosol)
   Genes: ELOVL5 or ELOVL4 or ELOVL6 or ELOVL2
   Evidence: PMID 11138005, 15189125 Closed in the default model.

20. Fatty Acyl Coenzyme A Desaturase (N-C18:2CoA -> N-C18:3CoA) (MAR00152), EC 1.14.99.25
   H+ + linoleoyl-CoA + NADH + O2 => gamma-linolenoyl-CoA + 2 H2O + NAD+  (cytosol)
   Genes: FADS2 or FADS1 Closed in the default model.

21. Fatty-Acyl Coenzyme A Elongation (N-C18:3CoA) (MAR00743), EC 2.3.1.86
   gamma-linolenoyl-CoA + 5 H+ + malonyl-CoA + 4 NADPH + O2 => CO2 + CoA + dihomo-gamma-linolenoyl-CoA + 3 H2O + 4 NADP+  (cytosol)
   Genes: ELOVL5 or ELOVL4 or ELOVL6 or ELOVL2
   Evidence: PMID 11138005, 15189125 Closed in the default model.

22. Fatty Acyl Coenzyme A Desaturase (N-C20:3CoA -> N-C20:4CoA) (MAR00181), EC 1.14.19.1
   dihomo-gamma-linolenoyl-CoA + H+ + NADH + O2 => arachidonyl-CoA + 2 H2O + NAD+  (cytosol)
   Genes: FADS1 Closed in the default model.

23. Fatty-Acyl Coenzyme A Elongation (N-C20:4CoA) (MAR00747), EC 2.3.1.86
   arachidonyl-CoA + 5 H+ + malonyl-CoA + 4 NADPH + O2 => (7Z,10Z,13Z,16Z)-docosatetraenoyl-CoA + CO2 + CoA + 3 H2O + 4 NADP+  (cytosol)
   Genes: ELOVL5 or ELOVL4 or ELOVL6 or ELOVL2
   Evidence: PMID 11138005, 15189125 Closed in the default model.

24. Fatty Acyl Coenzyme A Desaturase (N-C22:4CoA -> N-C22:5CoA) (MAR00205), EC 1.14.19.1
   H+ + NADH + O2 + (7Z,10Z,13Z,16Z)-docosatetraenoyl-CoA => (4Z,7Z,10Z,13Z,16Z)-docosapentaenoyl-CoA + 2 H2O + NAD+  (peroxisome)

25. Fatty Acyl Coenzyme A Desaturase (N-C22:5CoA -> N-C22:6CoA) (MAR00218), EC 1.14.19.1
   H+ + NADH + O2 + (7Z,10Z,13Z,16Z,19Z)-docosapentaenoyl-CoA => (4Z,7Z,10Z,13Z,16Z,19Z)-docosahexaenoyl-CoA + 2 H2O + NAD+  (peroxisome)

26. Fatty Acyl Coenzyme A Synthase (N-C8:0CoA), Lumped Reaction (MAR01036), EC 2.3.1.86
   acetyl-CoA + 9 H+ + 3 malonyl-CoA + 6 NADPH => 3 CO2 + 3 CoA + 3 H2O + 6 NADP+ + octanoyl-CoA  (cytosol)
   Genes: FASN
   Evidence: PMID 11756679, 15507492, 2669958 Closed in the default model.

27. Fatty Acyl Coenzyme A Synthase (N-C10:0CoA) (MAR01012), EC 2.3.1.86
   3 H+ + malonyl-CoA + 2 NADPH + octanoyl-CoA => CO2 + CoA + decanoyl-CoA + H2O + 2 NADP+  (cytosol)
   Evidence: PMID 11756679, 15507492, 2669958 Closed in the default model.

28. Fatty-Acyl Coenzyme A Synthase (N-C12:0CoA) (MAR01019), EC 2.3.1.86
   decanoyl-CoA + 3 H+ + malonyl-CoA + 2 NADPH => CO2 + CoA + H2O + lauroyl-CoA + 2 NADP+  (cytosol)
   Evidence: PMID 11756679, 15507492 Closed in the default model.

29. Fatty-Acyl Coenzyme A Synthase (N-C14:0CoA) (MAR01024), EC 2.3.1.86
   3 H+ + lauroyl-CoA + malonyl-CoA + 2 NADPH => CO2 + CoA + H2O + myristoyl-CoA + 2 NADP+  (cytosol)
   Evidence: PMID 11756679, 15507492, 2669958 Closed in the default model.

30. Fatty-Acyl Coenzyme A Synthase (N-C16:0CoA) (MAR01031), EC 2.3.1.86
   3 H+ + malonyl-CoA + myristoyl-CoA + 2 NADPH => CO2 + CoA + H2O + 2 NADP+ + palmitoyl-CoA  (cytosol)
   Evidence: PMID 11756679, 15507492, 2669958 Closed in the default model.

31. Palmitoyl Coenzyme A Desaturase (N-C16:0CoA -> N-C16:1CoA) (MAR00144), EC 1.14.19.1
   H+ + NADH + O2 + palmitoyl-CoA => 2 H2O + NAD+ + palmitoleoyl-CoA  (cytosol)
   Genes: SCD
   Evidence: PMID 14967823

32. RE3241C (MAR03618), EC 2.3.1.16
   H+ + malonyl-CoA + palmitoleoyl-CoA => CO2 + CoA + 3-Oxo-Cis-9-Octadecenoyl Coenzyme A  (cytosol)
   Genes: ELOVL5 or ELOVL4 or ELOVL6 or ELOVL2
   Evidence: PMID 10970790 Closed in the default model.

33. RE3242C (MAR03620), EC 2.3.1.16
   H+ + NADPH + 3-Oxo-Cis-9-Octadecenoyl Coenzyme A => NADP+ + 3(S)-Hydroxy-Cis-9-Octadecenoyl Coenzyme A  (cytosol)
   Evidence: PMID 10970790 Closed in the default model.

34. RE3243C (MAR03623), EC 4.2.1.17
   3(S)-Hydroxy-Cis-9-Octadecenoyl Coenzyme A => H2O + Trans,Cis-2,9-Octadecadienoyl Coenzyme A  (cytosol)
   Evidence: PMID 10970790, 11567032, 2114179 Closed in the default model.

35. RE3244C (MAR03745), EC 5.1.99.4
   H+ + NADPH + Trans,Cis-2,9-Octadecadienoyl Coenzyme A => NADP+ + oleoyl-CoA  (cytosol)
   Evidence: PMID 10970790 Closed in the default model.

36. Fatty Acyl Coenzyme A Desaturase (N-C18:1CoA -> N-C18:2CoA) (MAR00149), EC 1.14.99.25
   H+ + NADH + O2 + oleoyl-CoA => (6Z,9Z)-octadecadienoyl-CoA + 2 H2O + NAD+  (cytosol)
   Genes: FADS2

37. Fatty-Acyl Coenzyme A Synthase (N-C18:0CoA) (MAR01032), EC 2.3.1.86
   3 H+ + malonyl-CoA + 2 NADPH + palmitoyl-CoA => CO2 + CoA + H2O + 2 NADP+ + stearoyl-CoA  (cytosol)
   Evidence: PMID 11756679, 15507492, 2669958 Closed in the default model.

38. Stearoyl Coenzyme A Desaturase (N-C18:0CoA -> N-C18:1CoA) (MAR00146), EC 1.14.19.1
   H+ + NADH + O2 + stearoyl-CoA => 2 H2O + NAD+ + oleoyl-CoA  (cytosol)
   Genes: SCD
   Evidence: PMID 14967823

39. Stearoyl Coenzyme A Desaturase (N-C18:0CoA -> N-C18:1CoA) (MAR00147), EC 1.14.19.1
   H+ + NADH + O2 + stearoyl-CoA => 2 H2O + NAD+ + 11-Octadecenoyl Coenzyme A  (cytosol)
   Genes: SCD
   Evidence: PMID 14967823

40. Fatty Acyl Coenzyme A Desaturase (N-C18:1CoA -> N-C18:2CoA) (MAR00150), EC 1.14.19.1
   H+ + NADH + O2 + 11-Octadecenoyl Coenzyme A => (6Z,9Z)-octadecadienoyl-CoA + 2 H2O + NAD+  (cytosol)
   Genes: FADS2 Closed in the default model.

41. Stearoyl Coenzyme A Desaturase (N-C18:0CoA -> N-C18:1CoA) (MAR00148), EC 1.14.19.1
   H+ + NADH + O2 + stearoyl-CoA => (2E)-octadecenoyl-CoA + 2 H2O + NAD+  (cytosol)
   Genes: SCD
   Evidence: PMID 14967823

42. Fatty Acyl Coenzyme A Desaturase (N-C18:1CoA -> N-C18:2CoA) (MAR00151), EC 1.14.99.25
   (2E)-octadecenoyl-CoA + H+ + NADH + O2 => (6Z,9Z)-octadecadienoyl-CoA + 2 H2O + NAD+  (cytosol)
   Genes: FADS2 Closed in the default model.

43. Desaturation of Myristic Acid to 9-Tetradecenoic Acid (MAR09938), EC 1.14.19.1
   H+ + myristoyl-CoA + NADH + O2 => 2 H2O + NAD+ + Tetradecenoyl Coenzyme A (N-C14:1)  (cytosol)
   Genes: FADS2 Closed in the default model.

44. B-Ketoacyl Synthetase (Palmitate, N-C16:0) (MAR01471), EC 2.3.1.85
   acetyl-CoA + 20 H+ + 7 malonyl-CoA + 14 NADPH => 7 CO2 + 8 CoA + 6 H2O + 14 NADP+ + palmitate  (cytosol)
   Evidence: PMID 11756679, 15507492, 2669958 Closed in the default model.

45. (3R)-3-Hydroxytetradecanoyl-[Acyl-Carrier-Protein]:NADP+ Oxidoreductase Fatty Acid Biosynthesis (MAR02185), EC 2.3.1.85
   HMA + NADP+ => 3-oxotetradecanoyl-[ACP] + H+ + NADPH  (cytosol)
   Genes: FASN
   Evidence: PMID 11750882, 4452359, 6137188, 7567999, 7834997, 8962082 Closed in the default model.

46. RE0569E (MAR02494)
   H+ + malonyl-CoA + eicosanoyl-CoA => CO2 + CoA + 3-oxodocosanoyl-CoA  (extracellular)
   Genes: LOXL2
   Evidence: PMID 10479480

47. RE3241R (MAR03619), EC 2.3.1.16
   H+ + malonyl-CoA + palmitoleoyl-CoA => CO2 + CoA + 3-Oxo-Cis-9-Octadecenoyl Coenzyme A  (endoplasmic reticulum)
   Genes: ELOVL5 or ELOVL1 or ELOVL6 or ELOVL2
   Evidence: PMID 10970790

48. RE3242R (MAR03621), EC 4.2.1.17
   H+ + NADPH + 3-Oxo-Cis-9-Octadecenoyl Coenzyme A <=> NADP+ + 3(S)-Hydroxy-Cis-9-Octadecenoyl Coenzyme A  (endoplasmic reticulum)
   Genes: ELOVL1
   Evidence: PMID 10970790

49. RE3243R (MAR03624), EC 4.2.1.17
   3(S)-Hydroxy-Cis-9-Octadecenoyl Coenzyme A <=> H2O + Trans,Cis-2,9-Octadecadienoyl Coenzyme A  (endoplasmic reticulum)
   Genes: ELOVL1
   Evidence: PMID 10970790, 11567032, 2114179

50. RE3244R (MAR03749)
   H+ + NADPH + Trans,Cis-2,9-Octadecadienoyl Coenzyme A <=> NADP+ + oleoyl-CoA  (endoplasmic reticulum)
   Genes: ELOVL1
   Evidence: PMID 10970790

51. RE3224R (MAR03604)
   H+ + malonyl-CoA + oleoyl-CoA => CO2 + CoA + 3-oxo-11-cis-eicosenoyl-CoA  (endoplasmic reticulum)
   Genes: ELOVL5 or ELOVL1 or ELOVL6 or ELOVL2
   Evidence: PMID 10970790

52. RE3227R (MAR03607)
   H+ + NADPH + 3-oxo-11-cis-eicosenoyl-CoA <=> NADP+ + 3(S)-hydroxy-11-cis-eicosenoyl-CoA  (endoplasmic reticulum)
   Genes: ELOVL1
   Evidence: PMID 10970790

53. RE3228R (MAR03608)
   3(S)-hydroxy-11-cis-eicosenoyl-CoA <=> H2O + trans,cis-2,11-eicosadienoyl-CoA  (endoplasmic reticulum)
   Genes: ELOVL1
   Evidence: PMID 10970790

54. RE3229R (MAR03609)
   H+ + NADPH + trans,cis-2,11-eicosadienoyl-CoA <=> (11Z)-eicosenoyl-CoA + NADP+  (endoplasmic reticulum)
   Genes: ELOVL1
   Evidence: PMID 10970790

55. RE3225R (MAR03605)
   (11Z)-eicosenoyl-CoA + H+ + malonyl-CoA => CO2 + CoA + 3-oxo-13cis-docosenoyl-CoA  (endoplasmic reticulum)
   Genes: ELOVL5 or ELOVL1 or ELOVL6 or ELOVL2
   Evidence: PMID 10970790

56. RE3230R (MAR03610)
   H+ + NADPH + 3-oxo-13cis-docosenoyl-CoA <=> NADP+ + 3(S)-hydroxy-13-cis-docosenoyl-CoA  (endoplasmic reticulum)
   Genes: ELOVL1
   Evidence: PMID 10970790

57. RE3231R (MAR03611)
   3(S)-hydroxy-13-cis-docosenoyl-CoA <=> H2O + trans,cis-2,13-docosadienoyl-CoA  (endoplasmic reticulum)
   Genes: ELOVL1
   Evidence: PMID 10970790

58. RE3232R (MAR03612)
   H+ + NADPH + trans,cis-2,13-docosadienoyl-CoA <=> (13Z)-docosenoyl-CoA + NADP+  (endoplasmic reticulum)
   Genes: ELOVL1
   Evidence: PMID 10970790

59. RE3226R (MAR03606)
   (13Z)-docosenoyl-CoA + H+ + malonyl-CoA => CO2 + CoA + 3-oxo-cis-15-tetracosaenoyl-CoA  (endoplasmic reticulum)
   Genes: ELOVL5 or ELOVL1 or ELOVL6 or ELOVL2
   Evidence: PMID 10970790

60. RE3234R (MAR03615), EC 1.1.1.35
   H+ + NADPH + 3-oxo-cis-15-tetracosaenoyl-CoA <=> NADP+ + 3(S)-hydroxy-cis-15-tetracosaenoyl-CoA  (endoplasmic reticulum)
   Genes: ELOVL1
   Evidence: PMID 10970790

61. RE3235R (MAR03616), EC 1.1.1.35
   3(S)-hydroxy-cis-15-tetracosaenoyl-CoA <=> H2O + trans,cis-2,15-tetracosadienoyl-CoA  (endoplasmic reticulum)
   Genes: ELOVL1
   Evidence: PMID 10970790

62. RE3236R (MAR03617)
   H+ + NADPH + trans,cis-2,15-tetracosadienoyl-CoA <=> (15Z)-tetracosenoyl-CoA + NADP+  (endoplasmic reticulum)
   Genes: ELOVL1
   Evidence: PMID 10970790